1318.0 (lanl/friendlyNets): Vitamin B6 metabolism
Organism: Streptococcus parasanguinis
4 reactions and 3 genes.
The model file names no subsystems; reactions are grouped by the subsystem or pathway that their identifiers have in BiGG, VMH, KEGG or MetaCyc, so a group may be only a fragment of its pathway.

reaction | equation | compartment | EC | gene rule | PMID
O-Phospho-4-hydroxy-L-threonine phospho-lyase (adding water) | 4-(Phosphonooxy)-threonine + H2O => 4-Hydroxy-L-threonine + Phosphate | cytosol | 4.2.3.1 | WP_003010885.1 | -
ATP:pyridoxal 5'-phosphotransferase | PM + ATP => Pyridoxamine phosphate + ADP + H+ | cytosol | 2.7.1.35 | WP_061455648.1 | -
pyridoxal-5'-phosphate phosphohydrolase | Pyridoxal phosphate + H2O => Pyridoxal + Phosphate | cytosol | 3.1.3.74 | WP_128861571.1 | -
ATP:pyridoxal 5'-phosphotransferase | ATP + Pyridoxal => ADP + Pyridoxal phosphate + H+ | cytosol | 2.7.1.35 | WP_061455648.1 | -

Genes: WP_128861571.1, WP_061455648.1, WP_003010885.1